480.217 (emmamglass/ProbioticsAndWomensHealth): Starch and sucrose metabolism
Organism: Moraxella catarrhalis
5 reactions and 4 genes.
The model file names no subsystems; reactions are grouped by the subsystem or pathway that their identifiers have in BiGG, VMH, KEGG or MetaCyc, so a group may be only a fragment of its pathway.
The model names genes by KEGG entries, such as bme:BMEI1779. These are probably homologs, not this organism's own genes.

1. Hexokinase, EC 2.7.1.1, 2.7.1.4
   FRUCTOSE + ATP ⇌ ADP + H+ + 6-O-phosphonato-beta-D-fructofuranose  (cytosol)
   Genes: bme:BMEI1779

2. Sucrose-Phosphatase, EC 3.1.3.24
   6-Phosphosucrose + H2O → Sucrose + Phosphate  (cytosol)
   Genes: nwr:E3U44_09995

3. UDP glucuronic epimerase, EC 5.1.3.6
   UDPglucuronate ⇌ UDPgalacturonate  (cytosol)
   Genes: deo:CAY53_10930

4. Maltose-6'-phosphate 6-phosphoglucohydrolase, EC 3.2.1.122
   maltose-6-phosphate + H2O ⇌ ALPHA-D-GLUCOSE + 6-O-phosphonato-alpha-D-glucopyranose  (cytosol)
   Genes: elp:P12B_c3817

5. Alpha,Alpha-Trehalose-6-Phosphate Phosphoglucohydrolase, EC 3.2.1.122
   Trehalose 6-phosphate + H2O ⇌ ALPHA-D-GLUCOSE + 6-O-phosphonato-alpha-D-glucopyranose  (cytosol)
   Genes: elp:P12B_c3817